One subsystem of CEN.PK113-7D (cdanielmachado/yeast_36_strains), a genome-scale metabolic model of Saccharomyces cerevisiae S288C: 5 reactions and 4 genes.
The model file names no subsystems; reactions are grouped by the subsystem or pathway that their identifiers have in BiGG, VMH, KEGG or MetaCyc, so a group may be only a fragment of its pathway.

reaction | equation | compartment | EC | gene rule | PMID
Aminoacetone:oxygen oxidoreductase(deaminating)(flavin-containing) | Aminoacetone + H2O + O2 → Hydrogen peroxide + Methylglyoxal + Ammonium | cytosol | 1.4.3.21, 1.4.3.4, 1.4.3.6 | - | -
L-Lactaldehyde:NADP+ 1-oxidoreductase | H+ + Methylglyoxal + NADPH → L-Lactaldehyde + NADP+ | cytosol | 1.1.1.283, 1.2.1.49 | GRE2 or GRE3 | -
Lactoylglutathione lyase | Reduced glutathione + Methylglyoxal → (R)-S-Lactoylglutathione | cytosol | 4.4.1.5 | GLO1 | -
Hydroxyacylglutathione hydrolase | H2O + (R)-S-Lactoylglutathione → Reduced glutathione + H+ + D-Lactate | cytosol | 3.1.2.6 | GLO2 | -
Methylglyoxal synthase | Dihydroxyacetone phosphate → Methylglyoxal + Phosphate | cytosol | 4.2.3.3 | - | -

Subsystem: Methylglyoxal Metabolism